One subsystem of 1033741.6 (emmamglass/ProbioticsAndWomensHealth), a genome-scale metabolic model of Microvirga massiliensis: 11 reactions and 23 genes.
The model file names no subsystems; reactions are grouped by the subsystem or pathway that their identifiers have in BiGG, VMH, KEGG or MetaCyc, so a group may be only a fragment of its pathway.
Gene identifiers with a prefix, such as rfs:C1I64_07255, appear to be sequence matches in KEGG and can belong to other species.

reaction | equation | compartment | EC | gene rule | PMID
(S,S)-Butane-2,3-diol:NAD+ oxidoreductase | (S,S)-2,3-Butanediol + NAD <-> NADH + H+ + ACTN | cytosol | 1.1.1.76 | rfs:C1I64_07255 or haq:DU484_11200 or frp:AX769_03815 or scw:TU94_03715 or halj:G9465_24230 or sse:Ssed_2584 | -
Acetoin:NAD+ oxidoreductase | ACTN + NAD <-> DTYL + NADH + H+ | cytosol | 1.1.1.-, 1.1.1.304, 1.1.1.5 | rfs:C1I64_07255 or haq:DU484_11200 or frp:AX769_03815 or scw:TU94_03715 or halj:G9465_24230 or sse:Ssed_2584 | -
(R)-Acetoin:NAD+ oxidoreductase | (-)-acetoin + NAD <-> NADH + H+ + DTYL | cytosol | 1.1.1.303 | rfs:C1I64_07255 or haq:DU484_11200 or frp:AX769_03815 or scw:TU94_03715 or halj:G9465_24230 | -
(R,R)-Butane-2,3-diol:NAD+ oxidoreductase | BDOH + NAD <-> NADH + H+ + ACTN | cytosol | 1.1.1.4 | rfs:C1I64_07255 or haq:DU484_11200 or frp:AX769_03815 or scw:TU94_03715 or halj:G9465_24230 | -
Butanoyl-Coa:Phosphate Butanoyltransferase | Phosphate + Butyryl-CoA <-> Butanoylphosphate + CoA | cytosol | 2.3.1.19 | gem:GM21_1110 or rpi:Rpic_4316 | -
(R)-Malate:NAD+ oxidoreductase (decarboxylating) | D-Malate + NAD <-> NADH + CO2 + Pyruvate | cytosol | 1.1.1.83 | mop:Mesop_2923 or mee:DA075_23700 or bof:FQV39_23305 | -
Vinylacetyl-CoA delta3-delta2-isomerase | 3-Butenoyl-CoA <-> Crotonyl-CoA | cytosol | 5.3.3.3 | vgo:GJW-30_1_00655 | -
Maleate cis-trans-isomerase | Maleate <-> Fumarate | cytosol | 5.2.1.1 | meti:DK427_05135 or psei:GCE65_15280 or teu:TEU_11115 or bja:blr3294 or thv:ADU37_CDS09460 | -
4-Hydroxybutanoate:NAD+ oxidoreductase | NADH + H+ + 4-Oxobutanoate <-> 4-Hydroxybutanoate + NAD | cytosol | 1.1.1.61, 1.2.1.16 | boi:BLM15_10485 | -
RXN-8889 | Acetyl-CoA + 4-Hydroxybutanoate <-> 4-Hydroxybutyryl-CoA + Acetate | cytosol | 2.8.3.- | maqu:Maq22A_2p40555 or dbr:Deba_0084 or arf:AR1Y2_2846 | -
Butanoyl-CoA:acetate CoA-transferase | Acetate + Butyryl-CoA <-> Butyrate + Acetyl-CoA | cytosol | 2.8.3.8 | miv:C4E04_01105 or miv:C4E04_01110 | -

Subsystem: Butanoate metabolism